Selenocompound metabolism in an organism or community that the file does not name
Subsystem of Model Exported from COBRA Toolbox (bnsb-lab-iith/NAViFluX), a genome-scale metabolic model of an organism or community that the file does not name. It holds 10 reactions and 6 genes.

1. Hydrogen selenide + 3 NADP+ + 3 H2O <=> Selenite + 3 NADPH + 5 H+
   3 H2O + 3 NADP+ + Hydrogen selenide <-> 3 NADPH + 5 H+ + Selenite  (cytosol)
   Genes: CNAG_05847

2. Selenite + 4 Glutathione + 2 H+ <=> Selenodiglutathione + Glutathione disulfide + 3 H2O
   4 Glutathione + 2 H+ + Selenite <-> 3 H2O + Glutathione disulfide + Selenodiglutathione  (cytosol)

3. ATP + Selenate <=> Diphosphate + Adenylylselenate
   ATP + Selenate <-> Diphosphate + Adenylylselenate  (cytosol)
   Genes: CNAG_04215

4. O-Phosphorylhomoserine + L-Selenocysteine <=> L-Selenocystathionine + Orthophosphate
   L-Selenocysteine + O-Phosphorylhomoserine <-> Orthophosphate + L-Selenocystathionine  (cytosol)
   Genes: CNAG_01609

5. L-Selenocystathionine + H2O => Selenohomocysteine + Ammonia + Pyruvate
   H2O + L-Selenocystathionine -> Ammonia + Pyruvate + Selenohomocysteine  (cytosol)
   Genes: CNAG_02686

6. Se-Methyl-L-selenocysteine + H2O <=> Pyruvate + Ammonia + Methaneselenol
   H2O + Se-Methyl-L-selenocysteine <-> Ammonia + Pyruvate + Methaneselenol  (cytosol)
   Genes: CNAG_02686 or CNAG_06448

7. L-Selenomethionine + H2O <=> Methaneselenol + Ammonia + 2-Oxobutanoate
   H2O + L-Selenomethionine <-> Ammonia + 2-Oxobutanoate + Methaneselenol  (cytosol)
   Genes: CNAG_06448

8. 2 NADPH + 2 H+ + Methylselenic acid <=> 2 NADP+ + 2 H2O + Methaneselenol
   2 NADPH + 2 H+ + Methylselenic acid <-> 2 H2O + 2 NADP+ + Methaneselenol  (cytosol)
   Genes: CNAG_05847

9. Selenohomocysteine + 5-Methyltetrahydropteroyltri-L-glutamate <=> L-Selenomethionine + Tetrahydropteroyltri-L-glutamate
   5-Methyltetrahydropteroyltri-L-glutamate + Selenohomocysteine <-> Tetrahydropteroyltri-L-glutamate + L-Selenomethionine  (cytosol)
   Genes: CNAG_01890

10. O-Succinyl-L-homoserine + L-Selenocysteine <=> L-Selenocystathionine + Succinate
   O-Succinyl-L-homoserine + L-Selenocysteine <-> Succinate + L-Selenocystathionine  (cytosol)
   Genes: CNAG_01609

Genes: CNAG_02686, CNAG_06448, CNAG_05847, CNAG_04215, CNAG_01890, CNAG_01609